Glycolysis / Gluconeogenesis in Escherichia coli str. K-12 substr. MG1655
Subsystem of iML1515_trimmed_acetate_fva99 (PhysiCelldFBA/dfba_sbml_models), a genome-scale metabolic model of Escherichia coli str. K-12 substr. MG1655. It holds 22 reactions and 34 genes.
The model file names no subsystems; reactions are grouped by the subsystem or pathway that their identifiers have in BiGG, VMH, KEGG or MetaCyc, so a group may be only a fragment of its pathway.

reaction | equation | compartment | EC | gene rule | PMID
FBP: Fructose-bisphosphatase | D-Fructose 1,6-bisphosphate + H2O => D-Fructose 6-phosphate + Phosphate | cytosol | 3.1.3.11 | fbp or glpX or yggF or yidA | -
F6PA: Fructose 6-phosphate aldolase | D-Fructose 6-phosphate <=> Dihydroxyacetone + Glyceraldehyde 3-phosphate | cytosol | 4.1.2 | fsaA or fsaB | -
FBA: Fructose-bisphosphate aldolase | D-Fructose 1,6-bisphosphate <=> Dihydroxyacetone phosphate + Glyceraldehyde 3-phosphate | cytosol | 4.1.2.13 | fbaA or fbaB | -
TPI: Triose-phosphate isomerase | Dihydroxyacetone phosphate => Glyceraldehyde 3-phosphate | cytosol | 5.3.1.1 | tpiA | -
GAPD: Glyceraldehyde-3-phosphate dehydrogenase | Glyceraldehyde 3-phosphate + NAD+ + Phosphate => 3-Phospho-D-glyceroyl phosphate + H+ + NADH | cytosol | 1.2.1.12, 1.2.1.59 | gapA | -
PGK: Phosphoglycerate kinase | 3-Phospho-D-glyceroyl phosphate + ADP => 3-Phospho-D-glycerate + ATP | cytosol | 2.7.2.3 | pgk | -
PGM: Phosphoglycerate mutase | 3-Phospho-D-glycerate => D-Glycerate 2-phosphate | cytosol | 5.4.2.1, 5.4.2.11, 5.4.2.12 | gpmA or gpmM | -
ENO: Enolase | D-Glycerate 2-phosphate => H2O + Phosphoenolpyruvate | cytosol | 4.2.1.11 | eno | -
PYK: Pyruvate kinase | ADP + H+ + Phosphoenolpyruvate => ATP + Pyruvate | cytosol | 2.7.1.40 | pykA or pykF | -
PPS: Phosphoenolpyruvate synthase | ATP + H2O + Pyruvate => AMP + 2 H+ + Phosphoenolpyruvate + Phosphate | cytosol | 2.7.9.2 | ppsA | -
PDH: Pyruvate dehydrogenase | CoA + NAD+ + Pyruvate => Acetyl-CoA + CO2 + NADH | cytosol | 1.8.1.4, 1.2.1.51, 1.2.4.1, 2.3.1.12 | aceF and lpd and aceE | -
PFK: Phosphofructokinase | ATP + D-Fructose 6-phosphate => ADP + D-Fructose 1,6-bisphosphate + H+ | cytosol | 2.7.1.11 | pfkA or pfkB | -
GLGC: Glucose-1-phosphate adenylyltransferase | ATP + D-Glucose 1-phosphate + H+ => ADPglucose + Diphosphate | cytosol | 2.7.7.27 | glgC | -
GLCS1: Glycogen synthase (ADPGlc) | ADPglucose => ADP + Glycogen + H+ | cytosol | 2.4.1.21 | glgA | -
GLCP: Glycogen phosphorylase | Glycogen + Phosphate => D-Glucose 1-phosphate | cytosol | - | glgP or malP | -
G1PP: Glucose-1-phosphatase | D-Glucose 1-phosphate + H2O => D-Glucose + Phosphate | cytosol | 3.1.3.10 | hxpA or yihX or yidA | -
HEX1: Hexokinase (D-glucose:ATP) | ATP + D-Glucose => ADP + D-Glucose 6-phosphate + H+ | cytosol | 2.7.1.1, 2.7.1.2 | glk | -
PGI: Glucose-6-phosphate isomerase | D-Glucose 6-phosphate => D-Fructose 6-phosphate | cytosol | 5.3.1.9 | pgi | -
G6PP: Glucose-6-phosphate phosphatase | D-Glucose 6-phosphate + H2O => D-Glucose + Phosphate | cytosol | 3.1.3.9, 3.1.3.58 | ybiV or yigL or hxpA | -
GLBRAN2: 1,4-alpha-glucan branching enzyme (glycogen -> bglycogen) | Glycogen => Branching glycogen | cytosol | 2.4.1.18 | glgB | -
GLCP2: Glycogen phosphorylase | Branching glycogen + Phosphate => D-Glucose 1-phosphate | cytosol | 2.4.1.1 | malP or glgP | -
GLDBRAN2: Glycogen debranching enzyme (bglycogen -> glycogen) | Branching glycogen => Glycogen | cytosol | 2.4.1.18 | glgX | -